One subsystem of CS_Ca_W_Cu (mkulyashov/20ZR_CS_GSM_model_mSystems), a genome-scale metabolic model of an organism or community that the file does not name: 18 reactions and 16 genes.
The model file names no subsystems; reactions are grouped by the subsystem or pathway that their identifiers have in BiGG, VMH, KEGG or MetaCyc, so a group may be only a fragment of its pathway.

- D-fructose 6-phosphate + L-glutamine => L-glutamate + D-glucosamine 6-phosphate in the cytosol. glutamine-fructose-6-phosphate transaminase (EC 2.6.1.16), encoded by MEALZ_0338.
- D-glucosamine 6-phosphate => D-glucosamine 1-phosphate in the cytosol. phosphoglucosamine mutase (EC 5.4.2.10), encoded by MEALZ_1810.
- acetyl-CoA + D-glucosamine 1-phosphate => H+ + CoA + N-acetyl-alpha-D-glucosamine 1-phosphate in the cytosol. glucosamine-1-phosphate n-acetyltransferase (EC 2.3.1.157, 2.3.1.4), encoded by MEALZ_0337.
- H+ + UTP + N-acetyl-alpha-D-glucosamine 1-phosphate => diphosphate + UDP-N-acetyl-alpha-D-glucosamine in the cytosol. udp-n-acetylglucosamine diphosphorylase (EC 2.7.7.23), encoded by MEALZ_0337.
- phosphoenolpyruvate + UDP-N-acetyl-alpha-D-glucosamine => phosphate + UDP-N-acetyl-alpha-D-glucosamine-enolpyruvate in the cytosol. udp-n-acetylglucosamine 1-carboxyvinyltransferase (EC 2.5.1.7), encoded by MEALZ_0638.
- H+ + NADPH + UDP-N-acetyl-alpha-D-glucosamine-enolpyruvate => NADP+ + UDP-N-alpha-D-acetylmuramate in the cytosol. udp-n-acetylenolpyruvoylglucosamine reductase (EC 1.3.1.98), encoded by MEALZ_3599.
- ATP + L-alanine + UDP-N-alpha-D-acetylmuramate => H+ + ADP + phosphate + UDP-N-acetylmuramyl-L-Ala in the cytosol. udp-n-acetylmuramoyl-L-alanine synthetase (EC 6.3.2.8), encoded by MEALZ_3600.
- ATP + D-glutamate + UDP-N-acetylmuramyl-L-Ala => H+ + ADP + phosphate + UDP-N-acetylmuramoyl-L-alanyl-D-glutamate in the cytosol. udp-n-acetylmuramoylalanine--D-glutamate ligase (EC 6.3.2.9), encoded by MEALZ_3603.
- L-glutamate => D-glutamate in the cytosol. glutamate racemase (EC 5.1.1.3), no gene assigned.
- H+ + NADPH + a 3-oxo-dodecanoyl-[acp] => NADP+ + a (R)-3-hydroxydodecanoyl-[acp] in the cytosol. 3-oxoacyl-[acyl-carrier-protein] reductase (n-C12:0) (EC 1.1.1.100, 2.3.1.-, 2.3.1.85), encoded by MEALZ_2027 or MEALZ_0264 or MEALZ_3920.
- H+ + NADH + a trans dodec-2-enoyl-[acp] => NAD+ + a dodecanoyl-[acp] in the cytosol. enoyl-[acyl-carrier-protein] reductase (nadh) (n-C12:0) (EC 2.3.1.-), encoded by MEALZ_3043.
- H+ + NADH + a trans tetradec-2-enoyl-[acp] => NAD+ + a myristoyl-[acp] in the cytosol. enoyl-[acyl-carrier-protein] reductase (nadh) (n-C14:0) (EC 2.3.1.-), encoded by MEALZ_3043.
- H+ + NADPH + a 3-oxo-palmitoyl-[acp] => NADP+ + an (R)-3-hydroxypalmitoyl-[acp] in the cytosol. 3-oxoacyl-[acyl-carrier-protein] reductase (n-C16:0) (EC 1.1.1.100, 2.3.1.-, 2.3.1.85), encoded by MEALZ_2027 or MEALZ_0264 or MEALZ_3920.
- AMP + diphosphate + a palmitoyl-[acp] => ATP + a holo-[acyl-carrier protein] + palmitate in the cytosol. fatty-acyl-acp hydrolase (n-C16:0) (EC 3.1.2.14), no gene assigned.
- a (R)-3-hydroxystearoyl-[acp] => H2O + a trans-octadec-2-enoyl-[acp] in the cytosol. 3-hydroxyacyl-[acyl-carrier-protein] dehydratase (n-C18:0) (EC 2.3.1.-, 4.2.1.-, 4.2.1.61), encoded by MEALZ_3124 or MEALZ_0263.
- H+ + UTP + alpha-D-glucose 1-phosphate => diphosphate + UDP-D-glucose in the cytosol. glucose-1-phosphate uridylyltransferase (EC 2.7.7.64, 2.7.7.9), encoded by MEALZ_2754.
- H2O + di-trans,octa-cis-undecaprenyl diphosphate => H+ + phosphate + di-trans,octa-cis-undecaprenyl phosphate in the cytosol. undecaprenyl-diphosphatase, encoded by MEALZ_1467.
- di-trans,octa-cis-undecaprenyl phosphate + UDP-N-acetylmuramoyl-L-alanyl-D-glutamyl-meso-2,6-diaminopimelyl-D-alanyl-D-alanine => UMP + N-acetylmuramoyl-L-alanyl-D-glutamyl-meso-2,6-diaminopimelyl-D-alanyl-D-alanine-diphosphoundecaprenol in the cytosol. phospho-n-acetylmuramoyl-pentapeptide- transferase (EC 2.7.8.13), encoded by MEALZ_3604.

Genes: MEALZ_0338, MEALZ_1810, MEALZ_0337, MEALZ_2027, MEALZ_0264, MEALZ_3920, MEALZ_3043, MEALZ_3124, MEALZ_0263, MEALZ_2754, MEALZ_1467, MEALZ_0638, MEALZ_3599, MEALZ_3600, MEALZ_3603, MEALZ_3604

Subsystem: Cell Envelope Biosynthesis